Gut microbiome atlas model msp_0205: Reactions with no subsystem (part 1 of 3)
Organism: Firmicutes bacterium CAG:124 (metagenomic species pangenome msp_0205)
477 reactions.

1. Triphosphate phosphohydrolase (rxn00106), EC 3.6.1.25, 3.6.1.1
   Phosphate + PPi → H2O + Triphosphate  (cytosol)

2. ATP:polyphosphate phosphotransferase (rxn00104), EC 2.7.4.1
   ADP + H+ + Triphosphate → ATP + PPi  (cytosol)

3. adenylate kinase (Inorganic triphosphate) (rxn10052), EC 2.7.4.3
   AMP + H+ + Triphosphate ⇌ ADP + PPi  (cytosol)

4. (S)-Lactate adenylohydrolase (rxn00135), EC 3.6.1.29
   H2O + P1,P2-Bis(5'-adenosyl) triphosphate ⇌ ADP + AMP  (cytosol)

5. S-Adenosyl-L-homocysteine aminohydrolase (rxn00142), EC 3.5.4.28
   NH3 + S-Inosyl-L-homocysteine → H2O + S-Adenosyl-homocysteine + H+  (cytosol)

6. S-Adenosyl-L-methionine:uroporphyrin-III C-methyltransferase (rxn02776), EC 2.1.1.107
   2 S-Adenosyl-L-methionine + 2 H+ + Uroporphyrin III ⇌ 2 S-Adenosyl-homocysteine + Sirohydrochlorin  (cytosol)

7. S-adenosyl-L-methionine:cobalt-factor-II C20-methyltransferase (rxn04046), EC 2.1.1.151
   S-Adenosyl-L-methionine + Cobalt-precorrin 2 ⇌ S-Adenosyl-homocysteine + H+ + Cobalt-precorrin 3  (cytosol)

8. uroporphyrinogen methyltransferase (rxn09557), EC 2.1.1.107
   2 S-Adenosyl-L-methionine + UroporphyrinogenIII ⇌ 2 S-Adenosyl-homocysteine + 4 H+ + Sirohydrochlorin  (cytosol)

9. sirohydrochlorin ferrochelatase (rxn12221)
   Fe2+ + Sirohydrochlorin ⇌ 2 H+ + Siroheme  (cytosol)

10. Biomass_Bacteria
   54.613 H2O + 59.98 ATP + 0.001787 NAD + 4.5e-05 NADH + 0.000335 NADPH + 0.000112 NADP + 0.000168 CoA + 0.01128 NH3 + 0.000223 FAD + 0.000223 Pyridoxal phosphate + 0.000223 S-Adenosyl-L-methionine + 0.000279 Acetyl-CoA + 0.2557 L-Glutamate + 0.000223 Heme + 0.003008 Mn2+ + 0.5953 Glycine + 0.003008 Zn2+ + 0.4991 L-Alanine + 0.2091 GTP + 0.3334 L-Lysine + 0.2342 L-Aspartate + 0.000223 GSH + 0.00376 Sulfate + 0.2874 L-Arginine + 0.1298 CTP + 0.2557 L-Glutamine + 0.2097 L-Serine + 0.000223 TPP + 0.003008 Cu2+ + 0.1493 L-Methionine + 0.1401 UTP + 0.004512 Ca2+ + 0.05523 L-Tryptophan + 0.18 L-Phenylalanine + 0.134 L-Tyrosine + 3.1e-05 Malonyl-CoA + 9.8e-05 Succinyl-CoA + 0.08899 L-Cysteine + 0.000223 Tetrahydrofolate + 0.004512 Cl- + 0.4378 L-Leucine + 0.02481 dATP + 0.03327 Putrescine + 0.0921 L-Histidine + 0.000223 5-10-Methylenetetrahydrofolate + 0.2148 L-Proline + 0.2342 L-Asparagine + 0.003008 Co2+ + 0.4119 L-Valine + 0.2465 L-Threonine + 0.000223 10-Formyltetrahydrofolate + 0.000223 Chorismate + 0.000223 Riboflavin + 0.02561 dGTP + 0.007519 Mg + 0.006744 Spermidine + 0.2823 L-Isoleucine + 0.000223 5-Methyltetrahydrofolate + 0.02561 dCTP + 0.02481 TTP + 0.000223 Siroheme + 5.5e-05 Bactoprenyl diphosphate + 0.006767 Fe2+ + 0.006767 fe3 + 0.001345 two linked disacharide tripeptide murein units (uncrosslinked, middle of chain) + 0.000605 two disacharide linked murein units, tripeptide crosslinked tetrapeptide (A2pm->D-ala) (middle of chain) + 0.005381 two linked disacharide tetrapeptide murein units (uncrosslinked, middle of chain) + 0.005448 two disacharide linked murein units, tetrapeptide corsslinked tetrapeptide (A2pm->D-ala) (middle of chain) + 0.000673 three disacharide linked murein units (tetrapeptide crosslinked tetrapeptide (A2pm->D-ala) & tetrapeptide corsslinked tetrapeptide (A2pm->D-ala)) (middle of chain) → 59.81 ADP + 58.8062 Phosphate + 0.7498 PPi + 59.81 H+ + Biomass  (cytosol)

11. Acetamide amidohydrolase (rxn00231), EC 3.5.1.4
   H2O + Acetamide → NH3 + Acetate  (cytosol)

12. Acetyl-CoA:citrate CoA-transferase (rxn00972), EC 2.8.3.10
   Acetyl-CoA + Citrate ⇌ Acetate + (3S)-Citryl-CoA  (cytosol)

13. O-Acetylhomoserine succinate-lyase (adding cysteine) (rxn03382), EC 2.5.1.48
   Selenocysteine + O-Acetylhomoserine ⇌ Acetate + H+ + Selenocystathionine  (cytosol)

14. Selenocystathionine Lysteine-lyase (deaminating) (rxn03374), EC 4.4.1.1
   H2O + Selenocystathionine ⇌ NH3 + 2-Oxobutyrate + Selenocysteine  (cytosol)

15. (S)-2-Aceto-2-hydroxybutanoate pyruvate-lyase (carboxylating) (rxn03194), EC 2.2.1.6
   2-Oxobutyrate + 2-Hydroxyethyl-ThPP → TPP + 2-Aceto-2-hydroxybutanoate  (cytosol)

16. 2-Acetolactate pyruvate-lyase (carboxylating) (rxn02185), EC 2.2.1.6
   TPP + ALCTT ⇌ Pyruvate + 2-Hydroxyethyl-ThPP  (cytosol)

17. Cystathionine L-homocysteine-lyase (deaminating) (rxn00950), EC 4.4.1.8
   H2O + Cystathionine ⇌ NH3 + Pyruvate + Homocysteine  (cytosol)

18. rxn05938, EC 1.2.7.1
   CoA + Pyruvate + Oxidizedferredoxin → CO2 + Acetyl-CoA + H+ + Reducedferredoxin  (cytosol)

19. Acetyl-CoA:maltose O-acetyltransferase (rxn01133), EC 2.3.1.79
   Acetyl-CoA + Maltose → CoA + Acetyl-maltose  (cytosol)

20. dTDP-4-acetamido-4,6-dideoxy-D-glucose:2-oxoglutarate (rxn01998), EC 2.6.1.33
   CoA + 2-Oxoglutarate + H+ + dTDP-4-acetamido-4,6-dideoxy-D-glucose ⇌ Acetyl-CoA + L-Glutamate + dTDP-4-oxo-6-deoxy-D-glucose  (cytosol)

21. Acetyl-CoA:N-hydroxyarylamine O-acetyltransferase (rxn02825), EC 2.3.1.118
   Acetyl-CoA + N-Hydroxyarylamine → CoA + N-Acetoxyarylamine  (cytosol)

22. Acetyl-CoA:carbon-dioxide ligase (ADP-forming) (rxn06673), EC 6.4.1.2
   Acetyl-CoA + Carboxybiotin-carboxyl-carrier protein → Malonyl-CoA + Holo-[carboxylase]  (cytosol)

23. biotin-carboxyl-carrier-protein:carbon-dioxide ligase (ADP-forming) (rxn06672), EC 6.3.4.14
   ATP + H2CO3 + Holo-[carboxylase] ⇌ ADP + Phosphate + H+ + Carboxybiotin-carboxyl-carrier protein  (cytosol)

24. acetyl-CoA:anthranilate acetyltransferase (rxn08034), EC 2.3.1.118
   Acetyl-CoA + Anthranilate → CoA + N-Acetylanthranilate  (cytosol)

25. D-glucose O-acetyltransferase (rxn08607), EC 2.3.1.79
   Acetyl-CoA + D-Glucose → CoA + 6-Acetyl-D-glucose  (cytosol)

26. Spermidine acetyltransferase (N8) (rxn09265), EC 2.3.1.57
   Acetyl-CoA + Spermidine → CoA + H+ + N8-Acetylspermidine  (cytosol)

27. Spermidine acetyltransferase (spermine) (rxn09949), EC 2.3.1.57
   2 Acetyl-CoA + Spermine → 2 CoA + 2 H+ + N1,N12-Diacetylspermine  (cytosol)

28. Acetyl-CoA:N-hydroxyarylamine O-acetyltransferase (rxn11588), EC 2.3.1.118
   Acetyl-CoA + N-Hydroxyarylamine → CoA + N-(Acetyloxy)benzenamine  (cytosol)

29. acetyl-CoA:phosphinothricin N-acetyltransferase (rxn14279), EC 2.3.1.183
   Acetyl-CoA + Phosphinothricin ⇌ CoA + N-Acetylphinothricin  (cytosol)

30. 10-Formyltetrahydrofolate:L-glutamate ligase (ADP-forming) (rxn01210), EC 6.3.2.12, 6.3.2.17
   ATP + L-Glutamate + 10-Formyltetrahydrofolate → ADP + Phosphate + H+ + 10-Formyl-THF-L-glutamate  (cytosol)

31. 10-Formyltetrahydrofolyl L-glutamate:L-glutamate gamma-ligase (rxn06882), EC 6.3.2.17
   ATP + L-Glutamate + 10-Formyl-THF-L-glutamate → ADP + Phosphate + H+ + 10-Formyl-THF-polyglutamate  (cytosol)

32. 4-Hydroxy-L-glutamate:2-oxoglutarate aminotransferase (rxn02339), EC 2.6.1.23, 2.6.1.1
   2-Oxoglutarate + 4-Hydroxy-L-glutamate ⇌ L-Glutamate + 4-Hydroxy-2-oxoglutarate  (cytosol)

33. L-Glutamate:ferredoxin oxidoreductase (transaminating) (rxn05760), EC 1.4.7.1
   2 L-Glutamate + Oxidizedferredoxin ⇌ 2-Oxoglutarate + L-Glutamine + 2 H+ + Reducedferredoxin  (cytosol)

34. Oxalosuccinate:NADP+ oxidoreductase (decarboxylating) (rxn05794), EC 1.1.1.42
   NADPH + CO2 + 2-Oxoglutarate → NADP + 2 H+ + Oxalosuccinate  (cytosol)

35. 2-oxoglutarate synthase (rev) (rxn05939), EC 1.2.7.3
   CO2 + H+ + Succinyl-CoA + Reducedferredoxin ⇌ CoA + 2-Oxoglutarate + Oxidizedferredoxin  (cytosol)

36. rxn11732, EC 1.1.1.95
   NADH + 2-Oxoglutarate + H+ → NAD + 2-Hydroxyglutarate  (cytosol)

37. Reduced ferredoxin:H+ oxidoreductase (rxn05759), EC 1.12.7.2
   2 Oxidizedferredoxin + H2 → 2 H+ + 2 Reducedferredoxin  (cytosol)

38. Hydrogen-sulfide:ferredoxin oxidoreductase (rxn05902), EC 1.8.7.1
   7 H+ + Sulfite + 3 Reducedferredoxin → 3 H2O + H2S + 3 Oxidizedferredoxin  (cytosol)

39. protein N6-(octanoyl)lysine:sulfur sulfurtransferase (rxn07581), EC 2.8.1.8
   2 S-Adenosyl-L-methionine + 2 H2S + Protein N6-(octanoyl)lysine → 2 L-Methionine + 2 5'-Deoxyadenosine + Protein N6-(lipoyl)lysine  (cytosol)

40. Formate acetyltransferase-glycine (rxn06768), EC 1.97.1.4
   S-Adenosyl-L-methionine + Dihydroflavodoxin + [Formate C-acetyltransferase]-glycine ⇌ L-Methionine + 5'-Deoxyadenosine + Flavodoxin semiquinone + [Formate C-acetyltransferase]-glycin-2-yl radical  (cytosol)

41. Ferredoxin:NADP+ oxidoreductase (rxn05937), EC 1.18.1.2
   NADP + H+ + Reducedferredoxin ⇌ NADPH + Oxidizedferredoxin  (cytosol)

42. 2-oxobutanoate:ferredoxin 2-oxidoreductase (CoA-propionylating) (rxn05940), EC 1.2.7.1, 1.2.7.2
   CoA + 2-Oxobutyrate + Oxidizedferredoxin ⇌ CO2 + H+ + Propionyl-CoA + Reducedferredoxin  (cytosol)

43. 3-(indol-3-yl)pyruvate:ferredoxin oxidoreductase (rxn07193), EC 1.2.7.8
   CO2 + H+ + S-2-(Indol-3-yl)acetyl-CoA + Reducedferredoxin → CoA + Indolepyruvate + Oxidizedferredoxin  (cytosol)

44. Hydrogen-sulfide:ferredoxin oxidoreductase (rxn11987), EC 1.8.7.1
   3 H2O + Selenide + 6 Oxidizedferredoxin ⇌ 6 H+ + Selenite + 6 Reducedferredoxin  (cytosol)

45. AMP,sulfite:(acceptor) oxidoreductase (rxn03371), EC 1.8.99.2
   AMP + Cytochrome c3+ + Selenite → 2 H+ + Cytochrome c2+ + Adenylylselenate  (cytosol)

46. AMP,sulfite:(acceptor) oxidoreductase (rxn13994), EC 1.8.99.2
   2 Cytochrome c2+ + Adenylylselenate → AMP + 2 Cytochrome c3+ + Selenite  (cytosol)

47. Phosphoenolpyruvate:protein-L-histidine N-pros-phosphotransferase (rxn06200), EC 2.7.3.9
   Pyruvate + H+ + Protein N-pros-phosphohistidine → Phosphoenolpyruvate + Protein histidine  (cytosol)

48. CTP:pyruvate O2-phosphotransferase (rxn00411), EC 2.7.1.40
   Phosphoenolpyruvate + CDP → Pyruvate + CTP  (cytosol)

49. PDH2 (rxn10951), EC 1.2.7.1
   CoA + Pyruvate + FMN + H+ → CO2 + Acetyl-CoA + FMNH2  (cytosol)

50. TMDSf (rxn11007), EC 2.1.1.45
   5-10-Methylenetetrahydrofolate + dUMP + FMNH2 ⇌ FMN + Tetrahydrofolate + dTMP  (cytosol)

51. 5,6,7,8-Tetrahydrofolate:NAD+ oxidoreductase (rxn00685), EC 1.5.1.3
   NAD + Tetrahydrofolate → NADH + 3 H+ + Folate  (cytosol)

52. 5,6,7,8-Tetrahydrofolate:NADP+ oxidoreductase (rxn00687), EC 1.5.1.3
   NADP + Tetrahydrofolate → NADPH + 3 H+ + Folate  (cytosol)

53. glycine-cleavage system (lipoamide) irreversible, mitochondrial (rxn09498), EC 2.1.2.10
   Tetrahydrofolate + S-aminomethyldihydrolipoamide ⇌ NH3 + 5-10-Methylenetetrahydrofolate + Dihydrolipoamide  (cytosol)

54. 5-Methyltetrahyfrofolate:(acceptor) oxidoreductase (rxn00909), EC 1.5.1.20, 1.7.99.5
   5-10-Methylenetetrahydrofolate + FADH2 ⇌ FAD + 5-Methyltetrahydrofolate  (cytosol)

55. 5,10-Methylenetetrahydrofolate:tRNA-UpsiC (rxn06459), EC 2.1.1.74
   5-10-Methylenetetrahydrofolate + FADH2 + tRNA UpsiC → FAD + Tetrahydrofolate + tRNA TpsiC  (cytosol)

56. Dihydrolipoamide:NAD+ oxidoreductase (rxn01241), EC 1.8.1.4
   NAD + Dihydrolipoamide ⇌ NADH + H+ + Lipoamide  (cytosol)

57. 3-methyl-2-oxobutanoate:[dihydrolipoyllysine-residue (rxn01244), EC 1.2.4.4
   H+ + 3-Methyl-2-oxobutanoate + Lipoamide → CO2 + S-(2-Methylpropionyl)-dihydrolipoamide  (cytosol)

58. 4-methyl-2-oxopentanoate:[dihydrolipoyllysine-residue (rxn01245), EC 1.2.4.4
   H+ + 4MOP + Lipoamide → CO2 + S-(3-Methylbutanoyl)-dihydrolipoamide  (cytosol)

59. (S)-3-Methyl-2-oxopentanoate:[dihydrolipoyllysine-residue (rxn02950), EC 1.2.4.4
   H+ + Lipoamide + 3MOP → CO2 + S-(2-Methylbutanoyl)-dihydrolipoamide  (cytosol)

60. 4-methyl-2-oxopentanoate:[dihydrolipoyllysine-residue (rxn06031), EC 1.2.4.4
   H+ + 4MOP + Lipoamide → CO2 + S-(3-Methylbutanoyl)-dihydrolipoamide-E  (cytosol)

61. (S)-3-Methyl-2-oxopentanoate:[dihydrolipoyllysine-residue (rxn06621), EC 1.2.4.4
   H+ + Lipoamide + 3MOP → CO2 + S-(2-Methylbutanoyl)-dihydrolipoamide-E  (cytosol)

62. glycine-cleavage complex (lipoamide), mitochondrial (rxn09499), EC 1.4.4.2
   Glycine + H+ + Lipoamide ⇌ CO2 + S-aminomethyldihydrolipoamide  (cytosol)

63. Hypothetical enzyme (rxn13147)
   H2O + Pyruvate + Glyceraldehyde3-phosphate → Phosphate + CO2 + 1-Deoxy-D-xylulose  (cytosol)

64. thiazole synthesis from xylulose (rxn10816)
   L-Tyrosine + L-Cysteine + 1-Deoxy-D-xylulose → H2O + CO2 + NH3 + Pyruvate + 2 H+ + 4-Methyl-5--2-hydroxyethyl-thiazole + 4-Hydroxy-benzylalcohol  (cytosol)

65. rxn90004, EC 2.7.1.40
   Pyruvate + dCTP ⇌ Phosphoenolpyruvate + dCDP  (cytosol)

66. UTP:pyruvate O2-phosphotransferase (rxn00460), EC 2.7.1.40
   UDP + Phosphoenolpyruvate → Pyruvate + UTP  (cytosol)

67. rxn90005, EC 2.7.1.40
   Pyruvate + TTP ⇌ Phosphoenolpyruvate + dTDP  (cytosol)

68. ITP:pyruvate O2-phosphotransferase (rxn00517), EC 2.7.1.40
   Phosphoenolpyruvate + IDP → Pyruvate + ITP  (cytosol)

69. ITP:D-fructose-6-phosphate 1-phosphotransferase (rxn00557), EC 2.7.1.11
   ITP + D-fructose-6-phosphate → IDP + D-fructose-1,6-bisphosphate  (cytosol)

70. adentylate kinase (ITP) (rxn08067), EC 2.7.4.3
   AMP + ITP ⇌ ADP + IDP  (cytosol)

71. ITP:Sedoheptulose 7-phosphate 1-phosphotransferase (rxn01348), EC 2.7.1.11
   ITP + Sedoheptulose7-phosphate → IDP + Sedoheptulose 1,7-bisphosphate  (cytosol)

72. UTP:D-fructose-6-phosphate 1-phosphotransferase (rxn00556), EC 2.7.1.11
   UTP + D-fructose-6-phosphate → UDP + D-fructose-1,6-bisphosphate  (cytosol)

73. UTP:Sedoheptulose 7-phosphate 1-phosphotransferase (rxn01347), EC 2.7.1.11
   UTP + Sedoheptulose7-phosphate → UDP + Sedoheptulose 1,7-bisphosphate  (cytosol)

74. UDP-N-acetylglucosamine diphosphorylase (rxn09486), EC 2.7.7.23
   UTP + N-Acetyl-D-glucosamine1-phosphate ⇌ PPi + UDP-N-acetyl-D-galactosamine  (cytosol)

75. UDP-N-acetyl-D-galactosamine:D-glucuronyl-N-acetyl-1,3-beta-D- (rxn06741), EC 2.4.1.175
   UDP-N-acetyl-D-galactosamine + D-Glucuronyl-N-acetyl-1,3-beta-D-galactosaminylproteoglycan ⇌ UDP + N-Acetyl-beta-D-galactosaminyl-1,4-beta-D-glucuronyl-N-acetyl-1,3- beta-D-galactosaminylproteoglycan  (cytosol)

76. UDP-N-acetyl-D-galactosamine pyrophosphohydrolase (periplasm) (rxn09340), EC 3.6.1.45
   H2O + UDP-N-acetyl-D-galactosamine → UMP + N-Acetyl-D-galactosamine 1-phosphate  (cytosol)

77. UDPMurAc(oyl-L-Ala-D-gamma-Glu-L-Lys-D-Ala-D-Ala):undecaprenyl- (rxn03902), EC 2.7.8.13
   Undecaprenylphosphate + UDP-N-acetylmuramoyl-L-alanyl-D-glutamyl-L-lysyl-D-alanyl-D-alanine ⇌ UMP + N-acetylmuramoyl-L-alanyl-D-glutamyl-L-lysyl-D-alanyl-D-alanine-diphosphoundecaprenol  (cytosol)

78. UDP-N-acetylglucosamine-N-acetylmuramyl-(pentapeptide)pyrophosphoryl-undecaprenol N-acetylglucosamine transferase (rxn03405), EC 2.4.1.227
   UDP-N-acetylglucosamine + N-acetylmuramoyl-L-alanyl-D-glutamyl-L-lysyl-D-alanyl-D-alanine-diphosphoundecaprenol ⇌ UDP + Undecaprenyl-diphospho-N-acetylmuramoyl-(N-acetylglucosamine)-L-alanyl-D-glutamyl-L-lysyl-D-alanyl-D-alanine  (cytosol)

79. Undecaprenyl-diphospho-N-acetylmuramoyl-(N-acetylglucosamine)- (rxn03406), EC 6.3.1.2
   ATP + NH3 + Undecaprenyl-diphospho-N-acetylmuramoyl-(N-acetylglucosamine)-L-alanyl-D-glutamyl-L-lysyl-D-alanyl-D-alanine → ADP + Phosphate + H+ + Undecaprenyl-diphospho-N-acetylmuramoyl-(N-acetylglucosamine)-L-alanyl-D-glutaminyl-L-lysyl-D-alanyl-D-alanine  (cytosol)

80. N-acetyl-D-galactosamine 1-phosphatase (periplasm) (rxn08035), EC 3.1.3.10
   H2O + N-Acetyl-D-galactosamine 1-phosphate → Phosphate + H+ + N-Acetyl-D-chondrosamine  (cytosol)

81. mevalonate kinase (utp) (rxn09614), EC 2.7.1.36
   UTP + Mevalonic acid → UDP + 5-phosphomevalonate  (cytosol)

82. 4-hydroxy-benzyl-alcohol dehydrogenase (rxn12239)
   NAD + 4-Hydroxy-benzylalcohol ⇌ NADH + H+ + p-Hydroxybenzaldehyde  (cytosol)

83. CTP:D-fructose-6-phosphate 1-phosphotransferase (rxn00554), EC 2.7.1.11
   CTP + D-fructose-6-phosphate → CDP + D-fructose-1,6-bisphosphate  (cytosol)

84. CTP:Sedoheptulose 7-phosphate 1-phosphotransferase (rxn01346), EC 2.7.1.11
   CTP + Sedoheptulose7-phosphate → CDP + Sedoheptulose 1,7-bisphosphate  (cytosol)

85. CDP-diacylglycerol synthetase (n-C12:0) (rxn08306), EC 2.7.7.41
   CTP + 1,2-didodecanoyl-sn-glycerol 3-phosphate ⇌ PPi + CDP-1,2-didodecanoylglycerol  (cytosol)

86. Phosphatidylglycerol synthase (n-C12:0) (rxn09108), EC 2.7.8.5
   Glycerol-3-phosphate + CDP-1,2-didodecanoylglycerol ⇌ CMP + Phosphatidylglycerophosphate didodecanoyl  (cytosol)

87. Phosphatidylserine syntase (n-C12:0) (rxn09205), EC 2.7.8.8
   L-Serine + CDP-1,2-didodecanoylglycerol → CMP + H+ + phosphatidylserine didodecanoyl  (cytosol)

88. CDP-diacylglycerol synthetase (n-C14:0) (rxn08307), EC 2.7.7.41
   CTP + 1,2-ditetradecanoyl-sn-glycerol 3-phosphate ⇌ PPi + CDP-1,2-ditetradecanoylglycerol  (cytosol)

89. Phosphatidylglycerol synthase (n-C14:0) (rxn09109), EC 2.7.8.5
   Glycerol-3-phosphate + CDP-1,2-ditetradecanoylglycerol ⇌ CMP + Phosphatidylglycerophosphate ditetradecanoyl  (cytosol)

90. Phosphatidylserine syntase (n-C14:0) (rxn09206), EC 2.7.8.8
   L-Serine + CDP-1,2-ditetradecanoylglycerol → CMP + H+ + phosphatidylserine ditetradecanoyl  (cytosol)

91. CDP-diacylglycerol synthetase (n-C14:1) (rxn08308), EC 2.7.7.41
   CTP + 1,2-ditetradec-7-enoyl-sn-glycerol 3-phosphate ⇌ PPi + CDP-1,2-ditetradec-7-enoylglycerol  (cytosol)

92. Phosphatidylglycerol synthase (n-C14:1) (rxn09110), EC 2.7.8.5
   Glycerol-3-phosphate + CDP-1,2-ditetradec-7-enoylglycerol ⇌ CMP + Phosphatidylglycerophosphate ditetradec-7-enoyl  (cytosol)

93. Phosphatidylserine syntase (n-C14:1) (rxn09207), EC 2.7.8.8
   L-Serine + CDP-1,2-ditetradec-7-enoylglycerol → CMP + H+ + phosphatidylserine ditetradec-7-enoyl  (cytosol)

94. CDP-diacylglycerol synthetase (n-C16:0) (rxn08309), EC 2.7.7.41
   CTP + 1,2-dihexadecanoyl-sn-glycerol 3-phosphate ⇌ PPi + CDP-1,2-dihexadecanoylglycerol  (cytosol)

95. Phosphatidylglycerol synthase (n-C16:0) (rxn09111), EC 2.7.8.5
   Glycerol-3-phosphate + CDP-1,2-dihexadecanoylglycerol → CMP + Phosphatidylglycerophosphate dihexadecanoyl  (cytosol)

96. Phosphatidylserine syntase (n-C16:0) (rxn09208), EC 2.7.8.8
   L-Serine + CDP-1,2-dihexadecanoylglycerol → CMP + H+ + phosphatidylserine dihexadecanoyl  (cytosol)

97. CDP-diacylglycerol synthetase (n-C16:1) (rxn08310), EC 2.7.7.41
   CTP + 1,2-dihexadec-9-enoyl-sn-glycerol 3-phosphate ⇌ PPi + CDP-1,2-dihexadec-9-enoylglycerol  (cytosol)

98. Phosphatidylglycerol synthase (n-C16:1) (rxn09112), EC 2.7.8.5
   Glycerol-3-phosphate + CDP-1,2-dihexadec-9-enoylglycerol ⇌ CMP + Phosphatidylglycerophosphate dihexadec-9-enoyl  (cytosol)

99. Phosphatidylserine syntase (n-C16:1) (rxn09209), EC 2.7.8.8
   L-Serine + CDP-1,2-dihexadec-9-enoylglycerol → CMP + H+ + phosphatidylserine dihexadec-9-enoyl  (cytosol)

100. CDP-diacylglycerol synthetase (n-C18:0) (rxn08311), EC 2.7.7.41
   CTP + 1,2-dioctadecanoyl-sn-glycerol 3-phosphate ⇌ PPi + CDP-1,2-dioctadecanoylglycerol  (cytosol)

101. Phosphatidylglycerol synthase (n-C18:0) (rxn09113), EC 2.7.8.5
   Glycerol-3-phosphate + CDP-1,2-dioctadecanoylglycerol ⇌ CMP + Phosphatidylglycerophosphate dioctadecanoyl  (cytosol)

102. Phosphatidylserine syntase (n-C18:0) (rxn09210), EC 2.7.8.8
   L-Serine + CDP-1,2-dioctadecanoylglycerol → CMP + H+ + phosphatidylserine dioctadecanoyl  (cytosol)

103. CDP-diacylglycerol synthetase (n-C18:1) (rxn08312), EC 2.7.7.41
   CTP + 1,2-dioctadec-11-enoyl-sn-glycerol 3-phosphate ⇌ PPi + CDP-1,2-dioctadec-11-enoylglycerol  (cytosol)

104. Phosphatidylglycerol synthase (n-C18:1) (rxn09114), EC 2.7.8.5
   Glycerol-3-phosphate + CDP-1,2-dioctadec-11-enoylglycerol ⇌ CMP + Phosphatidylglycerophosphate dioctadec-11-enoyl  (cytosol)

105. Phosphatidylserine syntase (n-C18:1) (rxn09211), EC 2.7.8.8
   L-Serine + CDP-1,2-dioctadec-11-enoylglycerol → CMP + H+ + phosphatidylserine dioctadec-11-enoyl  (cytosol)

106. ribonucleoside-triphosphate reductase (CTP) (flavodoxin) (rxn09237)
   CTP + flavodoxin (reduced) ⇌ H2O + dCTP + flavodoxin (oxidized)  (cytosol)

107. flavodoxin reductase (NADPH) (rxn08519), EC 1.18.1.2
   NADPH + H+ + flavodoxin (oxidized) ⇌ NADP + flavodoxin (reduced)  (cytosol)

108. ribonucleoside-triphosphate reductase (ATP) (flavodoxin) (rxn09235)
   ATP + flavodoxin (reduced) ⇌ H2O + dATP + flavodoxin (oxidized)  (cytosol)

109. rxn90003, EC 2.7.2.3
   H+ + dATP + 3-Phosphoglycerate ⇌ dADP + 1,3-Bisphospho-D-glycerate  (cytosol)

110. rxn90002, EC 2.7.2.3
   H+ + 3-Phosphoglycerate + dGTP ⇌ 1,3-Bisphospho-D-glycerate + dGDP  (cytosol)

111. mevalonate kinase (ctp) (rxn09616), EC 2.7.1.36
   CTP + Mevalonic acid → CDP + 5-phosphomevalonate  (cytosol)

112. phosphopantothenate-cysteine ligase (rxn10003), EC 6.3.2.5
   CTP + L-Cysteine + 4-phosphopantothenate → Phosphate + H+ + CDP + (R)-4'-Phosphopantothenoyl-L-cysteine  (cytosol)

113. isoheptadecanoyl-phosphatidate cytidylyltransferase (rxn10220), EC 2.7.7.41
   CTP + 1,2-diisoheptadecanoyl-sn-glycerol 3-phosphate ⇌ PPi + CDP-1,2-diisoheptadecanoylglycerol  (cytosol)

114. isoheptadecanoyl-CDPdiacylglycerol-serine O-phosphatidyltransferase (rxn10226), EC 2.7.8.8
   L-Serine + CDP-1,2-diisoheptadecanoylglycerol → CMP + H+ + Diisoheptadecanoylphosphatidylserine  (cytosol)

115. isoheptadecanoyl-CDPdiacylglycerol:sn-glycerol-3-phosphate 3-phosphatidyltransferase (rxn10259), EC 2.7.8.5
   Glycerol-3-phosphate + CDP-1,2-diisoheptadecanoylglycerol → CMP + Diisoheptadecanoylphosphatidylglycerophosphate  (cytosol)

116. anteisoheptadecanoyl-phosphatidate cytidylyltransferase (rxn10221), EC 2.7.7.41
   CTP + 1,2-dianteisoheptadecanoyl-sn-glycerol 3-phosphate ⇌ PPi + CDP-1,2-dianteisoheptadecanoylglycerol  (cytosol)

117. anteisoheptadecanoyl-CDPdiacylglycerol-serine O-phosphatidyltransferase (rxn10227), EC 2.7.8.8
   L-Serine + CDP-1,2-dianteisoheptadecanoylglycerol → CMP + H+ + Dianteisoheptadecanoylphosphatidylserine  (cytosol)

118. anteisoheptadecanoyl-CDPdiacylglycerol:sn-glycerol-3-phosphate 3-phosphatidyltransferase (rxn10260), EC 2.7.8.5
   Glycerol-3-phosphate + CDP-1,2-dianteisoheptadecanoylglycerol → CMP + Dianteisoheptadecanoylphosphatidylglycerophosphate  (cytosol)

119. isotetradecanoyl-phosphatidate cytidylyltransferase (rxn10222), EC 2.7.7.41
   CTP + 1,2-diisotetradecanoyl-sn-glycerol 3-phosphate ⇌ PPi + CDP-1,2-diisotetradecanoylglycerol  (cytosol)

120. isotetradecanoyl-CDPdiacylglycerol-serine O-phosphatidyltransferase (rxn10228), EC 2.7.8.8
   L-Serine + CDP-1,2-diisotetradecanoylglycerol → CMP + H+ + Diisotetradecanoylphosphatidylserine  (cytosol)

121. isotetradecanoyl-CDPdiacylglycerol:sn-glycerol-3-phosphate 3-phosphatidyltransferase (rxn10261), EC 2.7.8.5
   Glycerol-3-phosphate + CDP-1,2-diisotetradecanoylglycerol → CMP + Diisotetradecanoylphosphatidylglycerophosphate  (cytosol)

122. isopentadecanoyl-phosphatidate cytidylyltransferase (rxn10223), EC 2.7.7.41
   CTP + 1,2-diisopentadecanoyl-sn-glycerol 3-phosphate ⇌ PPi + CDP-1,2-diisopentadecanoylglycerol  (cytosol)

123. isopentadecanoyl-CDPdiacylglycerol-serine O-phosphatidyltransferase (rxn10229), EC 2.7.8.8
   L-Serine + CDP-1,2-diisopentadecanoylglycerol → CMP + H+ + Diisopentadecanoylphosphatidylserine  (cytosol)

124. isopentadecanoyl-CDPdiacylglycerol:sn-glycerol-3-phosphate 3-phosphatidyltransferase (rxn10262), EC 2.7.8.5
   Glycerol-3-phosphate + CDP-1,2-diisopentadecanoylglycerol → CMP + Diisopentadecanoylphosphatidylglycerophosphate  (cytosol)

125. anteisopentadecanoyl-phosphatidate cytidylyltransferase (rxn10224), EC 2.7.7.41
   CTP + 1,2-dianteisopentadecanoyl-sn-glycerol 3-phosphate ⇌ PPi + CDP-1,2-dianteisopentadecanoylglycerol  (cytosol)

126. anteisopentadecanoyl-CDPdiacylglycerol-serine O-phosphatidyltransferase (rxn10230), EC 2.7.8.8
   L-Serine + CDP-1,2-dianteisopentadecanoylglycerol → CMP + H+ + Dianteisopentadecanoylphosphatidylserine  (cytosol)

127. anteisopentadecanoyl-CDPdiacylglycerol:sn-glycerol-3-phosphate 3-phosphatidyltransferase (rxn10263), EC 2.7.8.5
   Glycerol-3-phosphate + CDP-1,2-dianteisopentadecanoylglycerol → CMP + Dianteisopentadecanoylphosphatidylglycerophosphate  (cytosol)

128. isohexadecanoyl-phosphatidate cytidylyltransferase (rxn10225), EC 2.7.7.41
   CTP + 1,2-diisohexadecanoyl-sn-glycerol 3-phosphate ⇌ PPi + CDP-1,2-diisohexadecanoylglycerol  (cytosol)

129. isohexadecanoyl-CDPdiacylglycerol-serine O-phosphatidyltransferase (rxn10231), EC 2.7.8.8
   L-Serine + CDP-1,2-diisohexadecanoylglycerol → CMP + H+ + Diisohexadecanoylphosphatidylserine  (cytosol)

130. isohexadecanoyl-CDPdiacylglycerol:sn-glycerol-3-phosphate 3-phosphatidyltransferase (rxn10264), EC 2.7.8.5
   Glycerol-3-phosphate + CDP-1,2-diisohexadecanoylglycerol → CMP + Diisohexadecanoylphosphatidylglycerophosphate  (cytosol)

131. D-xylulose-5-phosphate:thiamin diphosphate (rxn04676), EC 2.2.1.1, 2.2.1.3
   TPP + D-Xylulose5-phosphate ⇌ Glyceraldehyde3-phosphate + 2-(1,2-Dihydroxyethyl)-TPP  (cytosol)

132. D-Sedoheptulose-7-phosphate:thiamin diphosphate (rxn04678), EC 2.2.1.1
   TPP + Sedoheptulose7-phosphate ⇌ ribose-5-phosphate + 2-(1,2-Dihydroxyethyl)-TPP  (cytosol)

133. Acetyl-CoA:glycine C-acetyltransferase (rxn00273), EC 2.3.1.29
   CoA + 2-Amino-acetoacetate → Acetyl-CoA + Glycine  (cytosol)

134. Glycodeoxycholate amidohydrolase (rxn03094), EC 3.5.1.24
   H2O + Glycodeoxycholate ⇌ Glycine + Deoxycholate  (cytosol)

135. Taurodeoxycholate amidohydrolase (rxn03095), EC 3.5.1.24
   H2O + Taurodeoxycholate ⇌ Taurine + Deoxycholate  (cytosol)

136. D-Mannitol-1-phosphate:NAD+ 5-oxidoreductase (rxn00546), EC 1.1.1.17
   NAD + D-mannitol-1-phosphate ⇌ NADH + H+ + D-fructose-6-phosphate  (cytosol)

137. Pyrophosphate:D-fructose-6-phosphate 1-phosphotransferase (rxn00551), EC 2.7.1.90
   PPi + D-fructose-6-phosphate → Phosphate + H+ + D-fructose-1,6-bisphosphate  (cytosol)

138. D-Glucose-6-phosphate ketol-isomerase (rxn00558), EC 5.3.1.9
   D-glucose-6-phosphate ⇌ D-fructose-6-phosphate  (cytosol)

139. trans-1,2-dihydrobenzene-1,2-diol:NADP+ oxidoreductase (rxn00585), EC 1.3.1.20
   NADP + trans-1,2-Dihydrobenzene-1,2-diol → NADPH + H+ + Catechol  (cytosol)

140. 6-Phospho-beta-D-glucosyl-(1,4)-D-gluxose glucohydrolase (rxn00608), EC 3.2.1.86
   H2O + cellobiose 6-phoshate → D-Glucose + D-glucose-6-phosphate  (cytosol)

141. xylose isomerase (rxn00223), EC 5.3.1.5
   D-Glucose ⇌ D-Fructose  (cytosol)

142. ATP:D-fructose 6-phosphotransferase (rxn00547), EC 2.7.1.1, 2.7.1.4
   ATP + D-Fructose → ADP + D-fructose-6-phosphate  (cytosol)

143. Amylomaltase (maltohexaose) (rxn08129), EC 2.4.1.25
   Maltose + Maltohexaose ⇌ D-Glucose + Maltoheptaose  (cytosol)

144. Glucokinase (rxn09502), EC 2.7.1.2
   ATP + D-Glucose → ADP + beta-D-Glucose 6-phosphate  (cytosol)

145. beta-glucosidase (methyl-alpha-D-glucoside) (rxn09978), EC 3.2.1.21
   H2O + alpha-Methyl-D-glucoside ⇌ D-Glucose + Methanol  (cytosol)

146. beta-glucosidase (rxn09979), EC 3.2.1.21
   H2O + beta-Methylglucoside ⇌ D-Glucose + Methanol  (cytosol)

147. Protein-L-glutamate-O4-methyl-ester acylhydrolase (rxn06196), EC 3.1.1.61
   H2O + Protein glutamate methyl ester ⇌ H+ + Methanol + Protein glutamate  (cytosol)

148. S-Adenosyl-L-methionine:protein-L-glutamate O-methyltransferase (rxn06195), EC 2.1.1.80
   S-Adenosyl-L-methionine + Protein glutamate → S-Adenosyl-homocysteine + Protein glutamate methyl ester  (cytosol)

149. Glycerophosphodiester glycerophosphohydrolase (rxn00622), EC 3.1.4.46
   H2O + Glycerophosphodiester → Alcohol + Glycerol-3-phosphate  (cytosol)

150. thiol-containing-reductant:hydroperoxide oxidoreductase (rxn12013), EC 1.11.1.15
   H2O + Alcohol + R-S-S-R → 2 RSH + ROOH  (cytosol)

151. thiol-containing-reductant:hydroperoxide oxidoreductase (rxn07199), EC 1.11.1.15
   2 RSH + ROOH ⇌ H2O + ROH + R-S-S-R  (cytosol)

152. G3POA_BS (rxn05269), EC 2.3.1.15
   Glycerol-3-phosphate + 0.1 Palmitoyl-CoA + 0.03 strcoa + 0.03 Myristoyl-CoA + 0.07 fa11coa + 0.17 fa12coa + 0.01 fa1coa + 0.2 fa3coa + 0.34 fa4coa + 0.05 fa6coa ⇌ CoA + 0.01 1ag3p_BS  (cytosol)

153. glycerol-3-phosphate O-acyltransferase (rxn10410), EC 2.3.1.15
   Glycerol-3-phosphate + 0.1 Palmitoyl-CoA + 0.03 strcoa + 0.03 Myristoyl-CoA + 0.07 Iso-C17:0 CoA + 0.17 Anteiso-C17:0 CoA + 0.01 Iso-C14:0 CoA + 0.2 Iso-C15:0 CoA + 0.34 Anteiso-C15:0 CoA + 0.05 Iso-C16:0 CoA ⇌ CoA + 0.01 1ag3p_BS  (cytosol)